A KEGG organism pathway
Organism: Streptococcus mutans NN2025 (serotype c) (Prokaryotes > Bacteria > Bacilli > Streptococcus)
Projected from a reference pathway through KEGG orthologs, so not all of it need apply to this organism.

Reaction sequence 1
Step 1: Pyruvate => (S)-2-Acetolactate. (S)-2-Acetolactate + CO2 <=> 2 Pyruvate (R00226, EC 2.2.1.6). Catalysed by acetolactate synthase I/II/III large subunit: aldS (SmuNN2025_0653), ilvB (SmuNN2025_1725); acetolactate synthase I/III small subunit: ilvH (SmuNN2025_1724).
Step 2: (S)-2-Acetolactate <=> 3-Hydroxy-3-methyl-2-oxobutanoic acid (R05071, EC 1.1.1.86). Catalysed by ketol-acid reductoisomerase: ilvC (SmuNN2025_1723).
Step 3: 3-Hydroxy-3-methyl-2-oxobutanoic acid => (R)-2,3-Dihydroxy-3-methylbutanoate. (R)-2,3-Dihydroxy-3-methylbutanoate + NADP+ <=> 3-Hydroxy-3-methyl-2-oxobutanoic acid + NADPH + H+ (R04440, EC 1.1.1.86). Catalysed by ketol-acid reductoisomerase: ilvC.
  Alternative to steps 2-3: (S)-2-Acetolactate => (R)-2,3-Dihydroxy-3-methylbutanoate. (R)-2,3-Dihydroxy-3-methylbutanoate + NADP+ <=> (S)-2-Acetolactate + NADPH + H+ (R04439, EC 1.1.1.86). Catalysed by ketol-acid reductoisomerase: ilvC.
Step 4: (R)-2,3-Dihydroxy-3-methylbutanoate => 3-Methyl-2-oxobutanoic acid. (R)-2,3-Dihydroxy-3-methylbutanoate <=> 3-Methyl-2-oxobutanoic acid + H2O (R04441, EC 4.2.1.9). Catalysed by dihydroxy-acid dehydratase: SmuNN2025_1864.
Step 5: 3-Methyl-2-oxobutanoic acid <=> L-Valine. L-Valine + 2-Oxoglutarate <=> 3-Methyl-2-oxobutanoic acid + L-Glutamate (R01214, EC 2.6.1.42). Catalysed by branched-chain amino acid aminotransferase: ilvE (SmuNN2025_0846).
Step 6: New starting compound: 2-Oxobutanoate => (S)-2-Aceto-2-hydroxybutanoate. Pyruvate + 2-Oxobutanoate <=> (S)-2-Aceto-2-hydroxybutanoate + CO2 (R08648, EC 2.2.1.6). Catalysed by acetolactate synthase I/II/III large subunit: aldS, ilvB; acetolactate synthase I/III small subunit: ilvH.
Step 7: (S)-2-Aceto-2-hydroxybutanoate <=> (R)-3-Hydroxy-3-methyl-2-oxopentanoate (R05069, EC 1.1.1.86). Catalysed by ketol-acid reductoisomerase: ilvC.
Step 8: (R)-3-Hydroxy-3-methyl-2-oxopentanoate => (R)-2,3-Dihydroxy-3-methylpentanoate. (R)-2,3-Dihydroxy-3-methylpentanoate + NADP+ <=> (R)-3-Hydroxy-3-methyl-2-oxopentanoate + NADPH + H+ (R05068, EC 1.1.1.86). Catalysed by ketol-acid reductoisomerase: ilvC.
Step 9: (R)-2,3-Dihydroxy-3-methylpentanoate => (S)-3-Methyl-2-oxopentanoic acid. (R)-2,3-Dihydroxy-3-methylpentanoate <=> (S)-3-Methyl-2-oxopentanoic acid + H2O (R05070, EC 4.2.1.9). Catalysed by dihydroxy-acid dehydratase: SmuNN2025_1864.
Step 10: (S)-3-Methyl-2-oxopentanoic acid <=> L-Isoleucine. L-Isoleucine + 2-Oxoglutarate <=> (S)-3-Methyl-2-oxopentanoic acid + L-Glutamate (R02199, EC 2.6.1.42). Catalysed by branched-chain amino acid aminotransferase: ilvE.

Reaction sequence 2 (genes listed for only part of it)
Step 1: L-Aspartate => 4-Phospho-L-aspartate. ATP + L-Aspartate <=> ADP + 4-Phospho-L-aspartate (R00480, EC 2.7.2.4). Catalysed by aspartate kinase: akh (SmuNN2025_0375).
Step 2: 4-Phospho-L-aspartate => L-Aspartate 4-semialdehyde. L-Aspartate 4-semialdehyde + Orthophosphate + NADP+ <=> 4-Phospho-L-aspartate + NADPH + H+ (R02291, EC 1.2.1.11). Catalysed by aspartate-semialdehyde dehydrogenase: asd (SmuNN2025_1034).
Step 3: L-Aspartate 4-semialdehyde => L-Homoserine. L-Homoserine + NAD+ <=> L-Aspartate 4-semialdehyde + NADH + H+ (R01773, EC 1.1.1.3). Catalysed by homoserine dehydrogenase: SmuNN2025_1056. Alternatively: L-Homoserine + NADP+ <=> L-Aspartate 4-semialdehyde + NADPH + H+ (R01775, EC 1.1.1.3). Catalysed by homoserine dehydrogenase: SmuNN2025_1056.
Step 4: L-Homoserine => O-Succinyl-L-homoserine. Succinyl-CoA + L-Homoserine <=> CoA + O-Succinyl-L-homoserine (R01777, EC 2.3.1.46). Catalysed by homoserine O-succinyltransferase/O-acetyltransferase: metA (SmuNN2025_0642).
Step 5: O-Succinyl-L-homoserine => L-Cystathionine. O-Succinyl-L-homoserine + L-Cysteine <=> L-Cystathionine + Succinate (R03260, EC 2.5.1.48). Catalysed by cystathionine gamma-synthase: metB (SmuNN2025_0442).
Step 6: From the product of step 3: L-Homoserine => O-Phospho-L-homoserine. ATP + L-Homoserine <=> ADP + O-Phospho-L-homoserine (R01771, EC 2.7.1.39). Catalysed by homoserine kinase: SmuNN2025_1055.
Step 7: O-Phospho-L-homoserine => L-Cystathionine. Reaction R13363. No gene is listed for this step.
Step 8: L-Cystathionine => L-Homocysteine. L-Cystathionine + H2O <=> L-Homocysteine + Ammonia + Pyruvate (R01286, EC 4.4.1.13). Catalysed by cysteine-S-conjugate beta-lyase: metC (SmuNN2025_0443).
Step 9: L-Homocysteine => L-Methionine. 5-Methyltetrahydrofolate + L-Homocysteine <=> Tetrahydrofolate + L-Methionine (R00946, EC 2.1.1.13). Catalysed by methionine synthase / methylenetetrahydrofolate reductase (NADH): SmuNN2025_1142. Alternatively: 5-Methyltetrahydropteroyltri-L-glutamate + L-Homocysteine <=> Tetrahydropteroyltri-L-glutamate + L-Methionine (R04405, EC 2.1.1.14). Catalysed by 5-methyltetrahydropteroyltriglutamate--homocysteine methyltransferase: metE (SmuNN2025_1143).

Reaction sequence 3
Step 1: 5-Phospho-alpha-D-ribose 1-diphosphate => 1-(5-Phospho-D-ribosyl)-ATP. 1-(5-Phospho-D-ribosyl)-ATP + Diphosphate <=> ATP + 5-Phospho-alpha-D-ribose 1-diphosphate (R01071, EC 2.4.2.17). Catalysed by ATP phosphoribosyltransferase: hisG (SmuNN2025_0784); ATP phosphoribosyltransferase regulatory subunit: hisZ (SmuNN2025_0783).
Step 2: 1-(5-Phospho-D-ribosyl)-ATP => Phosphoribosyl-AMP. 1-(5-Phospho-D-ribosyl)-ATP + H2O <=> Phosphoribosyl-AMP + Diphosphate (R04035, EC 3.6.1.31). Catalysed by phosphoribosyl-ATP pyrophosphohydrolase: SmuNN2025_0793.
Step 3: Phosphoribosyl-AMP => 5-(5-Phospho-D-ribosylaminoformimino)-1-(5-phosphoribosyl)-imidazole-4-carboxamide. Phosphoribosyl-AMP + H2O <=> 5-(5-Phospho-D-ribosylaminoformimino)-1-(5-phosphoribosyl)-imidazole-4-carboxamide (R04037, EC 3.5.4.19). Catalysed by phosphoribosyl-AMP cyclohydrolase: hisI (SmuNN2025_0792).
Step 4: 5-(5-Phospho-D-ribosylaminoformimino)-1-(5-phosphoribosyl)-imidazole-4-carboxamide <=> N-(5'-Phospho-D-1'-ribulosylformimino)-5-amino-1-(5''-phospho-D-ribosyl)-4-imidazolecarboxamide (R04640, EC 5.3.1.16). Catalysed by phosphoribosylformimino-5-aminoimidazole carboxamide ribotide isomerase: hisA (SmuNN2025_0790).
Step 5: N-(5'-Phospho-D-1'-ribulosylformimino)-5-amino-1-(5''-phospho-D-ribosyl)-4-imidazolecarboxamide => D-erythro-1-(Imidazol-4-yl)glycerol 3-phosphate. N-(5'-Phospho-D-1'-ribulosylformimino)-5-amino-1-(5''-phospho-D-ribosyl)-4-imidazolecarboxamide + L-Glutamine <=> D-erythro-1-(Imidazol-4-yl)glycerol 3-phosphate + 1-(5'-Phosphoribosyl)-5-amino-4-imidazolecarboxamide + L-Glutamate (R04558, EC 4.3.2.10). Catalysed by imidazole glycerol-phosphate synthase subunit HisF: hisF (SmuNN2025_0791); imidazole glycerol-phosphate synthase subunit HisH: hisH (SmuNN2025_0789).
Step 6: D-erythro-1-(Imidazol-4-yl)glycerol 3-phosphate => 3-(Imidazol-4-yl)-2-oxopropyl phosphate. D-erythro-1-(Imidazol-4-yl)glycerol 3-phosphate <=> 3-(Imidazol-4-yl)-2-oxopropyl phosphate + H2O (R03457, EC 4.2.1.19). Catalysed by imidazoleglycerol-phosphate dehydratase: hisB (SmuNN2025_0787).
Step 7: 3-(Imidazol-4-yl)-2-oxopropyl phosphate => L-Histidinol phosphate. L-Histidinol phosphate + 2-Oxoglutarate <=> 3-(Imidazol-4-yl)-2-oxopropyl phosphate + L-Glutamate (R03243, EC 2.6.1.9). Catalysed by histidinol-phosphate aminotransferase: hisC (SmuNN2025_0782).
Step 8: L-Histidinol phosphate => L-Histidinol. L-Histidinol phosphate + H2O <=> L-Histidinol + Orthophosphate (R03013, EC 3.1.3.15). Catalysed by histidinol-phosphatase (PHP family): SmuNN2025_0624.
Step 9: L-Histidinol => L-Histidinal. L-Histidinol + NAD+ <=> L-Histidinal + NADH + H+ (R03012, EC 1.1.1.23). Catalysed by histidinol dehydrogenase: hisD (SmuNN2025_0785).
Step 10: L-Histidinal => L-Histidine. L-Histidinal + H2O + NAD+ <=> L-Histidine + NADH + H+ (R01163, EC 1.1.1.23). Catalysed by histidinol dehydrogenase: hisD.

Reaction sequence 4
Step 1: Chorismate => Anthranilate. Chorismate + Ammonia <=> Anthranilate + Pyruvate + H2O (R00985, EC 4.1.3.27). Catalysed by anthranilate synthase component I: trpE (SmuNN2025_1439); anthranilate synthase component II: trpG (SmuNN2025_1438). Alternatively: Chorismate + L-Glutamine <=> Anthranilate + Pyruvate + L-Glutamate (R00986, EC 4.1.3.27). Catalysed by anthranilate synthase component I: trpE; anthranilate synthase component II: trpG.
Step 2: Anthranilate => N-(5-Phospho-D-ribosyl)anthranilate. N-(5-Phospho-D-ribosyl)anthranilate + Diphosphate <=> Anthranilate + 5-Phospho-alpha-D-ribose 1-diphosphate (R01073, EC 2.4.2.18). Catalysed by anthranilate phosphoribosyltransferase: trpD (SmuNN2025_1437).
Step 3: N-(5-Phospho-D-ribosyl)anthranilate <=> 1-(2-Carboxyphenylamino)-1-deoxy-D-ribulose 5-phosphate (R03509, EC 5.3.1.24). Catalysed by phosphoribosylanthranilate isomerase: trpF (SmuNN2025_1435).
Step 4: 1-(2-Carboxyphenylamino)-1-deoxy-D-ribulose 5-phosphate => Indoleglycerol phosphate. 1-(2-Carboxyphenylamino)-1-deoxy-D-ribulose 5-phosphate <=> Indoleglycerol phosphate + CO2 + H2O (R03508, EC 4.1.1.48). Catalysed by indole-3-glycerol phosphate synthase: trpC (SmuNN2025_1436).
Step 5: Indoleglycerol phosphate => L-Tryptophan. L-Serine + Indoleglycerol phosphate <=> L-Tryptophan + D-Glyceraldehyde 3-phosphate + H2O (R02722, EC 4.2.1.20). Catalysed by tryptophan synthase alpha chain: trpA (SmuNN2025_1433); tryptophan synthase beta chain: trpB (SmuNN2025_1434).

Reaction sequence 5
Step 1: Glycerone phosphate <=> D-Glyceraldehyde 3-phosphate. D-Glyceraldehyde 3-phosphate <=> Glycerone phosphate (R01015, EC 5.3.1.1). Catalysed by triosephosphate isomerase (TIM): SmuNN2025_1282.
Step 2: D-Glyceraldehyde 3-phosphate <=> 3-Phospho-D-glyceroyl phosphate. D-Glyceraldehyde 3-phosphate + Orthophosphate + NAD+ <=> 3-Phospho-D-glyceroyl phosphate + NADH + H+ (R01061, EC 1.2.1.12). Catalysed by glyceraldehyde 3-phosphate dehydrogenase (phosphorylating): gapC (SmuNN2025_0079), gapC (SmuNN2025_1590).
Step 3: 3-Phospho-D-glyceroyl phosphate <=> 3-Phospho-D-glycerate. ATP + 3-Phospho-D-glycerate <=> ADP + 3-Phospho-D-glyceroyl phosphate (R01512, EC 2.7.2.3). Catalysed by phosphoglycerate kinase: pgk (SmuNN2025_1589).
Step 4: 3-Phospho-D-glycerate <=> 2-Phospho-D-glycerate. 2-Phospho-D-glycerate <=> 3-Phospho-D-glycerate (R01518, EC 5.4.2.11). Catalysed by 2,3-bisphosphoglycerate-dependent phosphoglycerate mutase: pmgY (SmuNN2025_1382).
Step 5: 2-Phospho-D-glycerate <=> Phosphoenolpyruvate. 2-Phospho-D-glycerate <=> Phosphoenolpyruvate + H2O (R00658, EC 4.2.1.11). Catalysed by enolase 1/2/3: eno (SmuNN2025_0809).
Step 6: Phosphoenolpyruvate => Pyruvate. ATP + Pyruvate <=> ADP + Phosphoenolpyruvate (R00200, EC 2.7.1.40). Catalysed by pyruvate kinase: pykF (SmuNN2025_0856).

Reaction sequence 6
Step 1: L-Glutamate => N-Acetyl-L-glutamate. Acetyl-CoA + L-Glutamate <=> CoA + N-Acetyl-L-glutamate (R00259, EC 2.3.1.1). Catalysed by glutamate N-acetyltransferase / amino-acid N-acetyltransferase: argJ (SmuNN2025_1327).
Step 2: N-Acetyl-L-glutamate => N-Acetyl-L-glutamate 5-phosphate. ATP + N-Acetyl-L-glutamate <=> ADP + N-Acetyl-L-glutamate 5-phosphate (R02649, EC 2.7.2.8). Catalysed by acetylglutamate kinase: argB (SmuNN2025_1326).
Step 3: N-Acetyl-L-glutamate 5-phosphate => N-Acetyl-L-glutamate 5-semialdehyde. N-Acetyl-L-glutamate 5-semialdehyde + Orthophosphate + NADP+ <=> N-Acetyl-L-glutamate 5-phosphate + NADPH + H+ (R03443, EC 1.2.1.38). Catalysed by N-acetyl-gamma-glutamyl-phosphate reductase: argC (SmuNN2025_1328).
Step 4: N-Acetyl-L-glutamate 5-semialdehyde => N-Acetylornithine. N-Acetylornithine + 2-Oxoglutarate <=> N-Acetyl-L-glutamate 5-semialdehyde + L-Glutamate (R02283, EC 2.6.1.11). Catalysed by acetylornithine/N-succinyldiaminopimelate aminotransferase: argD (SmuNN2025_1325).
Step 5: N-Acetylornithine => L-Ornithine. N-Acetylornithine + L-Glutamate <=> L-Ornithine + N-Acetyl-L-glutamate (R02282, EC 2.3.1.35). Catalysed by glutamate N-acetyltransferase / amino-acid N-acetyltransferase: argJ.

Reaction sequence 7
Step 1: 3-Phospho-D-glycerate <=> 3-Phosphonooxypyruvate. 3-Phospho-D-glycerate + NAD+ <=> 3-Phosphonooxypyruvate + NADH + H+ (R01513, EC 1.1.1.95). Catalysed by D-3-phosphoglycerate dehydrogenase / 2-oxoglutarate reductase: serA (SmuNN2025_0464).
Step 2: 3-Phosphonooxypyruvate <=> O-Phospho-L-serine. O-Phospho-L-serine + 2-Oxoglutarate <=> 3-Phosphonooxypyruvate + L-Glutamate (R04173, EC 2.6.1.52). Catalysed by phosphoserine aminotransferase: serC (SmuNN2025_0461).
Step 3: O-Phospho-L-serine => L-Serine. O-Phospho-L-serine + H2O <=> L-Serine + Orthophosphate (R00582, EC 3.1.3.3). Catalysed by phosphoserine phosphatase: serB (SmuNN2025_0786).

Reaction sequence 8
Step 1: Oxaloacetate + Acetyl-CoA => Citrate. Citrate + CoA <=> Acetyl-CoA + H2O + Oxaloacetate (R00351, EC 2.3.3.1, 2.3.3.5). Catalysed by citrate synthase: citZ (SmuNN2025_1320).
Step 2: Citrate => Isocitrate. Citrate <=> cis-Aconitate + H2O (R01325, EC 4.2.1.3). Catalysed by aconitate hydratase: citB (SmuNN2025_1321). Then: Isocitrate <=> cis-Aconitate + H2O (R01900, EC 4.2.1.3). Catalysed by aconitate hydratase: citB. Alternatively: Citrate <=> Isocitrate (R01324, EC 4.2.1.3). Catalysed by aconitate hydratase: citB.
Step 3: Isocitrate => 2-Oxoglutarate. Isocitrate + NADP+ <=> Oxalosuccinate + NADPH + H+ (R01899, EC 1.1.1.42). Catalysed by isocitrate dehydrogenase: idh (SmuNN2025_1319). Then: Oxalosuccinate <=> 2-Oxoglutarate + CO2 (R00268, EC 1.1.1.42). Catalysed by isocitrate dehydrogenase: idh. Alternatively: Isocitrate + NADP+ <=> 2-Oxoglutarate + CO2 + NADPH + H+ (R00267, EC 1.1.1.42). Catalysed by isocitrate dehydrogenase: idh.

Reaction sequence 9
Step 1: L-Glutamate => L-Glutamyl 5-phosphate. ATP + L-Glutamate <=> ADP + L-Glutamyl 5-phosphate (R00239, EC 2.7.2.11). Catalysed by glutamate 5-kinase: proB (SmuNN2025_1517).
Step 2: L-Glutamyl 5-phosphate => L-Glutamate 5-semialdehyde. L-Glutamate 5-semialdehyde + Orthophosphate + NADP+ <=> L-Glutamyl 5-phosphate + NADPH + H+ (R03313, EC 1.2.1.41). Catalysed by glutamate-5-semialdehyde dehydrogenase: proA (SmuNN2025_1516).
Step 3: L-Glutamate 5-semialdehyde => (S)-1-Pyrroline-5-carboxylate. L-Glutamate 5-semialdehyde <=> (S)-1-Pyrroline-5-carboxylate + H2O (R03314). Non-enzymatic.
Step 4: (S)-1-Pyrroline-5-carboxylate => L-Proline. L-Proline + NADP+ <=> (S)-1-Pyrroline-5-carboxylate + NADPH + H+ (R01251, EC 1.5.1.2). Catalysed by pyrroline-5-carboxylate reductase: proC (SmuNN2025_0183).

Reaction sequence 10
Step 1: Carbamoyl phosphate + L-Ornithine => L-Citrulline. Carbamoyl phosphate + L-Ornithine <=> Orthophosphate + L-Citrulline (R01398, EC 2.1.3.3). Catalysed by ornithine carbamoyltransferase: SmuNN2025_1410.
Step 2: L-Citrulline + L-Aspartate => N-(L-Arginino)succinate. ATP + L-Citrulline + L-Aspartate <=> AMP + Diphosphate + N-(L-Arginino)succinate (R01954, EC 6.3.4.5). Catalysed by argininosuccinate synthase: SmuNN2025_1616.
Step 3: N-(L-Arginino)succinate => L-Arginine + Fumarate. N-(L-Arginino)succinate <=> Fumarate + L-Arginine (R01086, EC 4.3.2.1). Catalysed by argininosuccinate lyase: SmuNN2025_1615.

Reaction sequence 11
Step 1: L-Serine => O-Acetyl-L-serine. L-Serine + Acetyl-CoA <=> O-Acetyl-L-serine + CoA (R00586, EC 2.3.1.30). Catalysed by serine O-acetyltransferase: SmuNN2025_0130.
Step 2: O-Acetyl-L-serine + Hydrogen sulfide => L-Cysteine. O-Acetyl-L-serine + Hydrogen sulfide <=> L-Cysteine + Acetate (R00897, EC 2.5.1.47). Catalysed by cysteine synthase: cysK (SmuNN2025_1476).

Reaction sequence 12 (genes listed for only part of it)
Step 1: L-Aspartate => 4-Phospho-L-aspartate. Reaction R00480 (akh), as in step 1 of reaction sequence 2.
Step 2: 4-Phospho-L-aspartate => L-Aspartate 4-semialdehyde. Reaction R02291 (asd), as in step 2 of reaction sequence 2.
Step 3: L-Aspartate 4-semialdehyde => (2S,4S)-4-Hydroxy-2,3,4,5-tetrahydrodipicolinate. L-Aspartate 4-semialdehyde + Pyruvate <=> (2S,4S)-4-Hydroxy-2,3,4,5-tetrahydrodipicolinate + H2O (R10147, EC 4.3.3.7). Catalysed by 4-hydroxy-tetrahydrodipicolinate synthase: dapA (SmuNN2025_1033).
Step 4: (2S,4S)-4-Hydroxy-2,3,4,5-tetrahydrodipicolinate => 2,3,4,5-Tetrahydrodipicolinate. 2,3,4,5-Tetrahydrodipicolinate + NAD+ + H2O <=> (2S,4S)-4-Hydroxy-2,3,4,5-tetrahydrodipicolinate + NADH + H+ (R04198, EC 1.17.1.8). Catalysed by 4-hydroxy-tetrahydrodipicolinate reductase: dapB (SmuNN2025_1120). Alternatively: 2,3,4,5-Tetrahydrodipicolinate + NADP+ + H2O <=> (2S,4S)-4-Hydroxy-2,3,4,5-tetrahydrodipicolinate + NADPH + H+ (R04199, EC 1.17.1.8). Catalysed by 4-hydroxy-tetrahydrodipicolinate reductase: dapB.
Step 5: 2,3,4,5-Tetrahydrodipicolinate => N-Succinyl-2-L-amino-6-oxoheptanedioate. Succinyl-CoA + 2,3,4,5-Tetrahydrodipicolinate + H2O <=> CoA + N-Succinyl-2-L-amino-6-oxoheptanedioate (R04365, EC 2.3.1.117). Catalysed by 2,3,4,5-tetrahydropyridine-2,6-dicarboxylate N-succinyltransferase: SmuNN2025_1632.
Step 6: N-Succinyl-2-L-amino-6-oxoheptanedioate => N-Succinyl-LL-2,6-diaminoheptanedioate. N-Succinyl-LL-2,6-diaminoheptanedioate + 2-Oxoglutarate <=> N-Succinyl-2-L-amino-6-oxoheptanedioate + L-Glutamate (R04475, EC 2.6.1.17). Catalysed by acetylornithine/N-succinyldiaminopimelate aminotransferase: argD.
Step 7: N-Succinyl-LL-2,6-diaminoheptanedioate => LL-2,6-Diaminoheptanedioate. N-Succinyl-LL-2,6-diaminoheptanedioate + H2O <=> Succinate + LL-2,6-Diaminoheptanedioate (R02734, EC 3.5.1.18). Catalysed by succinyl-diaminopimelate desuccinylase: SmuNN2025_0212.
Step 8: LL-2,6-Diaminoheptanedioate => meso-2,6-Diaminoheptanedioate. Reaction R02735. No gene is listed for this step.
Step 9: meso-2,6-Diaminoheptanedioate => L-Lysine. meso-2,6-Diaminoheptanedioate <=> L-Lysine + CO2 (R00451, EC 4.1.1.20). Catalysed by diaminopimelate decarboxylase: SmuNN2025_0401.

Reaction sequence 13 (genes listed for only part of it)
Step 1: L-Aspartate => 4-Phospho-L-aspartate. Reaction R00480 (akh), as in step 1 of reaction sequence 2.
Step 2: 4-Phospho-L-aspartate => L-Aspartate 4-semialdehyde. Reaction R02291 (asd), as in step 2 of reaction sequence 2.
Step 3: L-Aspartate 4-semialdehyde => (2S,4S)-4-Hydroxy-2,3,4,5-tetrahydrodipicolinate. Reaction R10147 (dapA), as in step 3 of reaction sequence 12.
Step 4: (2S,4S)-4-Hydroxy-2,3,4,5-tetrahydrodipicolinate => 2,3,4,5-Tetrahydrodipicolinate. Reaction R04198 (dapB), as in step 4 of reaction sequence 12. Alternatively: Reaction R04199 (dapB), as in step 4 of reaction sequence 12.
Step 5: 2,3,4,5-Tetrahydrodipicolinate => N-Acetyl-L-2-amino-6-oxopimelate. Reaction R04364. No gene is listed for this step.
Step 6: N-Acetyl-L-2-amino-6-oxopimelate => N6-Acetyl-LL-2,6-diaminoheptanedioate. N6-Acetyl-LL-2,6-diaminoheptanedioate + 2-Oxoglutarate <=> N-Acetyl-L-2-amino-6-oxopimelate + L-Glutamate (R04467, EC 2.6.1.-). Catalysed by aminotransferase: SmuNN2025_0020.
Step 7: N6-Acetyl-LL-2,6-diaminoheptanedioate => LL-2,6-Diaminoheptanedioate. N6-Acetyl-LL-2,6-diaminoheptanedioate + H2O <=> Acetate + LL-2,6-Diaminoheptanedioate (R02733, EC 3.5.1.47). Catalysed by N-acetyldiaminopimelate deacetylase: SmuNN2025_1631.
Step 8: LL-2,6-Diaminoheptanedioate => meso-2,6-Diaminoheptanedioate. Reaction R02735. No gene is listed for this step.
Step 9: meso-2,6-Diaminoheptanedioate => L-Lysine. Reaction R00451 (SmuNN2025_0401), as in step 9 of reaction sequence 12.

Reaction sequence 14 (genes listed for only part of it)
Step 1: Phosphoenolpyruvate + D-Erythrose 4-phosphate => 2-Dehydro-3-deoxy-D-arabino-heptonate 7-phosphate. Phosphoenolpyruvate + D-Erythrose 4-phosphate + H2O <=> 2-Dehydro-3-deoxy-D-arabino-heptonate 7-phosphate + Orthophosphate (R01826, EC 2.5.1.54). Catalysed by 3-deoxy-7-phosphoheptulonate synthase: aroG (SmuNN2025_0300), aroG (SmuNN2025_0301).
Step 2: 2-Dehydro-3-deoxy-D-arabino-heptonate 7-phosphate => 3-Dehydroquinate. 2-Dehydro-3-deoxy-D-arabino-heptonate 7-phosphate <=> 3-Dehydroquinate + Orthophosphate (R03083, EC 4.2.3.4). Catalysed by 3-dehydroquinate synthase: aroB (SmuNN2025_1227).
Step 3: 3-Dehydroquinate => 3-Dehydroshikimate. 3-Dehydroquinate <=> 3-Dehydroshikimate + H2O (R03084, EC 4.2.1.10). Catalysed by 3-dehydroquinate dehydratase I: aroD (SmuNN2025_1229).
Step 4: 3-Dehydroshikimate => Shikimate. Reaction R02413. No gene is listed for this step.
Step 5: Shikimate => Shikimate 3-phosphate. ATP + Shikimate <=> ADP + Shikimate 3-phosphate (R02412, EC 2.7.1.71). Catalysed by shikimate kinase: aroK (SmuNN2025_1222).
Step 6: Shikimate 3-phosphate => 5-O-(1-Carboxyvinyl)-3-phosphoshikimate. Phosphoenolpyruvate + Shikimate 3-phosphate <=> Orthophosphate + 5-O-(1-Carboxyvinyl)-3-phosphoshikimate (R03460, EC 2.5.1.19). Catalysed by 3-phosphoshikimate 1-carboxyvinyltransferase: aroA (SmuNN2025_1223).
Step 7: 5-O-(1-Carboxyvinyl)-3-phosphoshikimate => Chorismate. 5-O-(1-Carboxyvinyl)-3-phosphoshikimate <=> Chorismate + Orthophosphate (R01714, EC 4.2.3.5). Catalysed by chorismate synthase: aroC (SmuNN2025_1226).

Reaction sequence 15 (genes listed for only part of it)
Step 1: D-Fructose 6-phosphate + D-Glyceraldehyde 3-phosphate <=> D-Erythrose 4-phosphate + D-Xylulose 5-phosphate (R01067, EC 2.2.1.1). Catalysed by transketolase: tkt (SmuNN2025_1676).
Step 2: D-Erythrose 4-phosphate + D-Fructose 6-phosphate <=> Sedoheptulose 7-phosphate + D-Glyceraldehyde 3-phosphate. Reaction R08575. No gene is listed for this step.
Step 3: Sedoheptulose 7-phosphate + D-Glyceraldehyde 3-phosphate <=> D-Ribose 5-phosphate + D-Xylulose 5-phosphate (R01641, EC 2.2.1.1). Catalysed by transketolase: tkt.
Step 4: D-Xylulose 5-phosphate <=> D-Ribulose 5-phosphate. D-Ribulose 5-phosphate <=> D-Xylulose 5-phosphate (R01529, EC 5.1.3.1). Catalysed by ribulose-phosphate 3-epimerase: SmuNN2025_1598.
Step 5: D-Ribulose 5-phosphate <=> D-Ribose 5-phosphate. D-Ribose 5-phosphate <=> D-Ribulose 5-phosphate (R01056, EC 5.3.1.6). Catalysed by ribose 5-phosphate isomerase A: rpiA (SmuNN2025_0821).

Reaction sequence 16
Step 1: Chorismate <=> Prephenate (R01715, EC 5.4.99.5). Catalysed by chorismate mutase: SmuNN2025_0768.
Step 2: Prephenate => Phenylpyruvate. Prephenate <=> Phenylpyruvate + H2O + CO2 (R01373, EC 4.2.1.51). Catalysed by prephenate dehydratase: pheA (SmuNN2025_1221).
Step 3: Phenylpyruvate => L-Phenylalanine. L-Phenylalanine + 2-Oxoglutarate <=> Phenylpyruvate + L-Glutamate (R00694, EC 2.6.1.9). Catalysed by histidinol-phosphate aminotransferase: hisC.

Reaction sequence 17
Step 1: Chorismate => Prephenate. Reaction R01715 (SmuNN2025_0768), as in step 1 of reaction sequence 16.
Step 2: Prephenate => 3-(4-Hydroxyphenyl)pyruvate. Prephenate + NAD+ <=> 3-(4-Hydroxyphenyl)pyruvate + CO2 + NADH + H+ (R01728, EC 1.3.1.12). Catalysed by prephenate dehydrogenase: SmuNN2025_1225.
Step 3: 3-(4-Hydroxyphenyl)pyruvate => L-Tyrosine. L-Tyrosine + 2-Oxoglutarate <=> 3-(4-Hydroxyphenyl)pyruvate + L-Glutamate (R00734, EC 2.6.1.9). Catalysed by histidinol-phosphate aminotransferase: hisC.

Reaction sequence 18 (genes listed for only part of it)
Step 1: Pyruvate => (R)-2-Methylmalate. Reaction R07399. No gene is listed for this step.
Step 2: (R)-2-Methylmalate => 2-Methylmaleate. (R)-2-Methylmalate <=> 2-Methylmaleate + H2O (R03896, EC 4.2.1.35). Catalysed by 3-isopropylmalate/(R)-2-methylmalate dehydratase large subunit: leuC (SmuNN2025_0727); 3-isopropylmalate/(R)-2-methylmalate dehydratase small subunit: leuD (SmuNN2025_0728).
Step 3: 2-Methylmaleate => D-erythro-3-Methylmalate. 2-Methylmaleate + H2O <=> D-erythro-3-Methylmalate (R03898, EC 4.2.1.35). Catalysed by 3-isopropylmalate/(R)-2-methylmalate dehydratase large subunit: leuC; 3-isopropylmalate/(R)-2-methylmalate dehydratase small subunit: leuD.
Step 4: D-erythro-3-Methylmalate => 2-Oxobutanoate. 2-Oxobutanoate + CO2 + NADH + H+ <=> D-erythro-3-Methylmalate + NAD+ (R00994, EC 1.1.1.85). Catalysed by 3-isopropylmalate dehydrogenase: leuB (SmuNN2025_0726).

Reaction sequence 19 (genes listed for only part of it)
Step 1: L-Methionine => S-Adenosyl-L-methionine. Orthophosphate + Diphosphate + S-Adenosyl-L-methionine <=> ATP + L-Methionine + H2O (R00177, EC 2.5.1.6). Catalysed by S-adenosylmethionine synthetase: metK (SmuNN2025_0537), SmuNN2025_1647.
Step 2: S-Adenosyl-L-methionine => S-Adenosyl-L-homocysteine. Reaction R10404. No gene is listed for this step.
Step 3: S-Adenosyl-L-homocysteine => S-Ribosyl-L-homocysteine. S-Adenosyl-L-homocysteine + H2O <=> S-Ribosyl-L-homocysteine + Adenine (R00194, EC 3.2.2.9). Catalysed by adenosylhomocysteine nucleosidase: pfs (SmuNN2025_0483).
Step 4: S-Ribosyl-L-homocysteine => L-Homocysteine. S-Ribosyl-L-homocysteine <=> (S)-4,5-Dihydroxypentane-2,3-dione + L-Homocysteine (R01291, EC 4.4.1.21). Catalysed by S-ribosylhomocysteine lyase: SmuNN2025_0080, luxS (SmuNN2025_1495).
Step 5: L-Homocysteine => L-Cystathionine. Reaction R10305. No gene is listed for this step.
Step 6: L-Cystathionine => L-Cysteine. Reaction R01001. No gene is listed for this step.

Reaction sequence 20 (genes listed for only part of it)
Step 1: D-Ribulose 5-phosphate + Formaldehyde <=> D-arabino-Hex-3-ulose 6-phosphate. Reaction R05338. No gene is listed for this step.
Step 2: D-arabino-Hex-3-ulose 6-phosphate <=> D-Fructose 6-phosphate. Reaction R05339. No gene is listed for this step.
Step 3: D-Fructose 6-phosphate <=> D-Fructose 1,6-bisphosphate. ATP + D-Fructose 6-phosphate <=> ADP + D-Fructose 1,6-bisphosphate (R00756, EC 2.7.1.11). Catalysed by 6-phosphofructokinase 1: pfkA (SmuNN2025_0855).
Step 4: D-Fructose 1,6-bisphosphate <=> D-Glyceraldehyde 3-phosphate. D-Fructose 1,6-bisphosphate <=> Glycerone phosphate + D-Glyceraldehyde 3-phosphate (R01068, EC 4.1.2.13). Catalysed by fructose-bisphosphate aldolase, class II: fbaA (SmuNN2025_0092), SmuNN2025_1458.

Further reactions
  L-Threonine => 2-Oxobutanoate. L-Threonine <=> 2-Oxobutanoate + Ammonia (R00996, EC 4.3.1.19). Catalysed by threonine dehydratase: ilvA (SmuNN2025_1722).
  O-Phospho-L-homoserine => L-Threonine. O-Phospho-L-homoserine + H2O <=> L-Threonine + Orthophosphate (R01466, EC 4.2.3.1). Catalysed by threonine synthase: thrC (SmuNN2025_0057).
  L-Arogenate => L-Phenylalanine. L-Arogenate <=> L-Phenylalanine + H2O + CO2 (R00691, EC 4.2.1.51). Catalysed by prephenate dehydratase: pheA.
  D-Ribose 5-phosphate => 5-Phospho-alpha-D-ribose 1-diphosphate. ATP + D-Ribose 5-phosphate <=> AMP + 5-Phospho-alpha-D-ribose 1-diphosphate (R01049, EC 2.7.6.1). Catalysed by ribose-phosphate pyrophosphokinase: prs (SmuNN2025_0019), krpS (SmuNN2025_0985).
  3-Methyl-2-oxobutanoic acid => alpha-Isopropylmalate. alpha-Isopropylmalate + CoA <=> Acetyl-CoA + 3-Methyl-2-oxobutanoic acid + H2O (R01213, EC 2.3.3.13). Catalysed by 2-isopropylmalate synthase: leuA (SmuNN2025_0725).
  alpha-Isopropylmalate => (2R,3S)-3-Isopropylmalate. (2R,3S)-3-Isopropylmalate <=> alpha-Isopropylmalate (R10170, EC 4.2.1.33). Catalysed by 3-isopropylmalate/(R)-2-methylmalate dehydratase large subunit: leuC; 3-isopropylmalate/(R)-2-methylmalate dehydratase small subunit: leuD.
  (2R,3S)-3-Isopropylmalate => 4-Methyl-2-oxopentanoate. (2R,3S)-3-Isopropylmalate + NAD+ <=> 4-Methyl-2-oxopentanoate + CO2 + NADH + H+ (R10052, EC 1.1.1.85). Catalysed by 3-isopropylmalate dehydrogenase: leuB.
  L-Glutamate => L-Glutamine. ATP + L-Glutamate + Ammonia <=> ADP + Orthophosphate + L-Glutamine (R00253, EC 6.3.1.2). Catalysed by glutamine synthetase: glnA (SmuNN2025_1586).
  L-Glutamine => L-Glutamate. 2 L-Glutamate + NADP+ <=> L-Glutamine + 2-Oxoglutarate + NADPH + H+ (R00114, EC 1.4.1.13). Catalysed by glutamate synthase (NADPH) large chain: gltA (SmuNN2025_1585); glutamate synthase (NADPH) small chain: gltB (SmuNN2025_1584).
  Glycine <=> L-Serine. 5,10-Methylenetetrahydrofolate + Glycine + H2O <=> Tetrahydrofolate + L-Serine (R00945, EC 2.1.2.1). Catalysed by glycine hydroxymethyltransferase: glyA (SmuNN2025_0954).
  L-Serine => Pyruvate. L-Serine <=> Pyruvate + Ammonia (R00220, EC 4.3.1.19). Catalysed by threonine dehydratase: ilvA.
  2-Oxoglutarate <=> L-Glutamate. L-Alanine + 2-Oxoglutarate <=> Pyruvate + L-Glutamate (R00258, EC 2.6.1.2). Catalysed by alanine-synthesizing transaminase: yfbQ (SmuNN2025_0309).
  (S)-1-Pyrroline-5-carboxylate => L-Proline. L-Proline + NAD+ <=> (S)-1-Pyrroline-5-carboxylate + NADH + H+ (R01248, EC 1.5.1.2). Catalysed by pyrroline-5-carboxylate reductase: proC.
  O-Phospho-L-serine => L-Cysteine. O-Phospho-L-serine + Hydrogen sulfide <=> L-Cysteine + Orthophosphate (R07274, EC 2.5.1.47). Catalysed by cysteine synthase: cysK.
  L-Histidinol => L-Histidine. L-Histidinol + 2 NAD+ + H2O <=> L-Histidine + 2 NADH + 2 H+ (R01158, EC 1.1.1.23). Catalysed by histidinol dehydrogenase: hisD.
  L-Leucine <=> 4-Methyl-2-oxopentanoate. L-Leucine + 2-Oxoglutarate <=> 4-Methyl-2-oxopentanoate + L-Glutamate (R01090, EC 2.6.1.42). Catalysed by branched-chain amino acid aminotransferase: ilvE.

The pathway described above: Biosynthesis of amino acids - Streptococcus mutans NN2025 (serotype c)
KEGG pathway smc01230
Class: Pathway map

Modules complete in this genome
  Valine/isoleucine biosynthesis, pyruvate => valine / 2-oxobutanoate => isoleucine (M00019)
  Serine biosynthesis, glycerate-3P => serine (M00020)
  Cysteine biosynthesis, serine => cysteine (M00021)
  Tryptophan biosynthesis, chorismate => tryptophan (M00023)
  Histidine biosynthesis, PRPP => histidine (M00026)
  Ornithine biosynthesis, glutamate => ornithine (M00028)
  Citrate cycle, first carbon oxidation, oxaloacetate => 2-oxoglutarate (M00010)
  Glycolysis, core module involving three-carbon compounds (M00002)
  PRPP biosynthesis, ribose-5P => PRPP (M00005)
  Proline biosynthesis, glutamate => proline (M00015)
  Methionine biosynthesis, aspartate => homoserine => methionine (M00017)
  Threonine biosynthesis, aspartate => homoserine => threonine (M00018)
  Isoleucine biosynthesis, threonine => 2-oxobutanoate => isoleucine (M00570)
  Leucine biosynthesis, 2-oxoisovalerate => 2-oxoisocaproate (M00432)
  Arginine biosynthesis, ornithine => arginine (M00844)
